One subsystem of 2_gapfilling_blastp (AuReMe/MeneVal), a genome-scale metabolic model of an organism or community that the file does not name: 3 reactions and 6 genes.

- L-glutamate + NAD+ + H2O ⇌ 2-oxoglutarate + ammonium + NADH + H+ in the cytosol. Putative glutamate dehydrogenase, encoded by c0018.
- butanoyl-CoA + acetate ⇌ butanoate + acetyl-CoA in the cytosol. Acetate CoA-transferase, encoded by (c2765) or (c2764) or (c2089) or (c5024).
- (R)-2-hydroxyglutaryl-CoA → H2O + (E)-glutaconyl-CoA in the cytosol. rxn02768, encoded by c5418.

Subsystem: L-glutamate degradation XI (reductive Stickland reaction)